Organism: Parabacteroides sp. 2_1_7
Category: Metabolite Pathway / Metabolic
Propagated by homology from SMP0002044

## Summary
The degradation of N-acetylneuraminate begins with its incorporation into the cytosol through a hydrogen symporter. Once inside the cytosol it is degraded by a N-acetylneuraminate lyase resulting in a release of a pyruvic acid and N-acetymannosamine. The latter compound is phosphorylated by an ATP driven N-Acetylmannosamine kinase resulting in the release of an ADP, a hydrogen ion and a N-Acetyl-D-mannosamine 6-phosphate. This phosphorylated compound is then metabolized by a putative N-acetylmannosamine-6-phosphate 2-epimerase resulting in the release of a N-Acetyl-D-glucosamine 6-phosphate. This compound is then deacetylated through a N-acetylglucosamine-6-phosphate deacetylase resulting in the release of an Acetic acid and a glucosamine 6-phosphate This compound can then be deaminated through a glucosamine-6-phosphate deaminase resulting in the release of an ammonium and a beta-D-fructofuranose 6-phosphate which can then be incorporated into the glycolysis pathway.

Pathway: N-Acetylneuraminate, N-Acetylmannosamine, and N-Acetylglucosamine Degradation (SMP0471101)